Model Exported from COBRA Toolbox (jensenlab/BacterAI), a genome-scale metabolic model of an organism or community that the file does not name: subsystems with one or two reactions
The model file names no subsystems; reactions are grouped by the subsystem or pathway that their identifiers have in BiGG, VMH, KEGG or MetaCyc, so a group may be only a fragment of its pathway.

(aminomethyl)phosphonate degradation
- H2O + PPi → 2 Phosphate + H+ in the cytosol. Pyrophosphate phosphohydrolase (EC 3.6.1.1), encoded by SMU_1687.

Riboflavin metabolism
- ATP + Riboflavin → ADP + FMN in the cytosol. ATP:riboflavin 5'-phosphotransferase (EC 2.7.1.26), encoded by SMU_1143c.
- ATP + FMN → PPi + FAD in the cytosol. ATP:FMN adenylyltransferase (EC 2.7.7.2), encoded by SMU_1143c.

Phenylalanine metabolism
- NAD + CoA + Acetaldehyde ⇌ NADH + Acetyl-CoA + H+ in the cytosol. acetaldehyde:NAD+ oxidoreductase (CoA-acetylating) (EC 1.2.1.10), encoded by SMU_148.
- L-Glutamate + Phenylpyruvate ⇌ 2-Oxoglutarate + L-Phenylalanine in the cytosol. L-Phenylalanine:2-oxoglutarate aminotransferase (EC 2.6.1.9), encoded by SMU_1273.

Taurine and hypotaurine metabolism
- ATP + Acetate ⇌ ADP + Acetylphosphate in the cytosol. ATP:acetate phosphotransferase (EC 2.7.2.1), encoded by SMU_1978.
- CoA + Acetylphosphate ⇌ Phosphate + Acetyl-CoA in the cytosol. Acetyl-CoA:orthophosphate acetyltransferase (EC 2.3.1.8), encoded by SMU_1043c.

D-Alanine metabolism
- L-Alanine ⇌ D-Alanine in the cytosol. L-Alanine racemase (EC 5.1.1.1), encoded by SMU_1834.
- ATP + 2 D-Alanine → ADP + Phosphate + H+ + Ala-Ala in the cytosol. D-AlanineD-Alanine ligase (ADP-forming) (EC 6.3.2.4), encoded by SMU_599.

Ubiquinone and other terpenoid-quinone biosynthesis
- L-Glutamate + p-hydroxyphenylpyruvate ⇌ 2-Oxoglutarate + L-Tyrosine in the cytosol. L-Tyrosine:2-oxoglutarate aminotransferase (EC 2.6.1.9), encoded by SMU_1273.

pyruvate fermentation to acetate and lactate I
- NAD + CoA + Pyruvate → NADH + CO2 + Acetyl-CoA in the cytosol. pyruvate:NAD+ 2-oxidoreductase (CoA-acetylating) (EC 1.2.4.1, 2.3.1.12, 1.8.1.4), encoded by SMU_1421 and SMU_1422 and SMU_1423 and SMU_1424.

Carbon fixation in photosynthetic organisms
- D-fructose-6-phosphate + Glyceraldehyde3-phosphate ⇌ D-Xylulose5-phosphate + D-Erythrose4-phosphate in the cytosol. D-Fructose 6-phosphate:D-glyceraldehyde-3-phosphate glycolaldehyde (EC 2.2.1.1), encoded by SMU_291.

Synthesis and degradation of ketone bodies
- H2O + Acetyl-CoA + Acetoacetyl-CoA → CoA + H+ + Hydroxymethylglutaryl-CoA in the cytosol. (S)-3-Hydroxy-3-methylglutaryl-CoA acetoacetyl-CoA-lyase (EC 2.3.3.10), encoded by SMU_943c.

superpathway of branched chain amino acid biosynthesis
- NADPH + H+ + (S)-2-Acetolactate ⇌ NADP + (R)-2,3-Dihydroxy-isovalerate in the cytosol. (R)-2,3-Dihydroxy-3-methylbutanoate:NADP+ oxidoreductase (isomerizing) (EC 1.1.1.86), encoded by SMU_233.

superpathway of chorismate metabolism
- H2O + GTP → Formate + H+ + 7,8-Dihydroneopterin 3-triphosphate in the cytosol. GTP 7,8-8,9-dihydrolase (EC 3.5.4.16), encoded by SMU_968.

Ascorbate and aldarate metabolism
- H2O + L-Ascorbate 6-phosphate → 3-keto-L-gulonate-6-phosphate in the cytosol. L-ascorbate 6-phosphate lactonase (EC 3.1.1.-), encoded by SMU_290.

Butirosin and neomycin biosynthesis
- NADPH + FMN + H+ → NADP + FMNH2 in the cytosol. FMNH2:NADP+ oxidoreductase (EC 1.5.1.39), encoded by SMU_1602.

Nitrogen metabolism
- H2O + CO2 ⇌ H+ + H2CO3 in the cytosol. Carbonic acid hydro-lyase (EC 4.2.1.1), encoded by SMU_1595 or SMU_328.

Fatty Acid Degradation
- 2 Acetyl-CoA ⇌ CoA + Acetoacetyl-CoA in the cytosol. Acetyl-CoA:acetyl-CoA C-acetyltransferase (EC 2.3.1.9), encoded by SMU_Gap4.

Sulfur metabolism
- 3-phosphoadenylyl sulfate + Reduced thioredoxin ⇌ Adenosine 3-5-bisphosphate + H+ + Sulfite + Oxidized thioredoxin in the cytosol. adenosine 3',5'-bisphosphate,sulfite:oxidized-thioredoxin oxidoreductase (EC 1.8.4.8), encoded by SMU_Gap8.
- 3 NADPH + 3 H+ + Sulfite → 3 H2O + 3 NADP + H2S in the cytosol. hydrogen-sulfide:NADP+ oxidoreductase (EC 1.8.1.2), encoded by SMU_Gap9.

superoxide radicals degradation
- 2 H+ + 2 Superoxide anion → Oxygen + Hydrogen peroxide in the cytosol. Superoxide:superoxide oxidoreductase (EC 1.15.1.1), encoded by SMU_629.

acetoin degradation
- NAD + CoA + (R)-Acetoin → NADH + Acetyl-CoA + H+ + Acetaldehyde in the cytosol. Acetoin dehydrogenase (EC 2.3.1.190), encoded by SMU_127 and SMU_128 and SMU_129 and SMU_130.
- NAD + CoA + (S)-Acetoin → NADH + Acetyl-CoA + H+ + Acetaldehyde in the cytosol. Acetoin dehydrogenase (EC 2.3.1.190), encoded by SMU_127 and SMU_128 and SMU_129 and SMU_130.

Biomass and maintenance functions
- H2O + ATP → ADP + Phosphate + H+ in the cytosol. ATP maintenance requirement (EC 3.6.1.15, 3.6.1.3, 3.6.1.5), no gene assigned.